# Cardiolipin Biosynthesis CL(18:4(6Z,9Z,12Z,15Z)/20:2(11Z,14Z)/22:5(7Z,10Z,13Z,16Z,19Z)/18:1(9Z)) (SMP0246585)

Organism: Homo sapiens
Category: Metabolite Pathway / Metabolic

## Summary
Cardiolipin (CL) is an important component of the inner mitochondrial membrane where it constitutes about 20% of the total lipid composition. It is essential for the optimal function of numerous enzymes that are involved in mitochondrial energy metabolism (Wikipedia). Cardiolipin biosynthesis occurs mainly in the mitochondria, but there also exists an alternative synthesis route for CDP-diacylglycerol that takes place in the endoplasmic reticulum. This second route may supplement this pathway. All membrane-localized enzymes are coloured dark green in the image. First, dihydroxyacetone phosphate (or glycerone phosphate) from glycolysis is used by the cytosolic enzyme glycerol-3-phosphate dehydrogenase [NAD(+)] to synthesize sn-glycerol 3-phosphate. Second, the mitochondrial outer membrane enzyme glycerol-3-phosphate acyltransferase esterifies an acyl-group to the sn-1 position of sn-glycerol 3-phosphate to form 1-acyl-sn-glycerol 3-phosphate (lysophosphatidic acid or LPA). Third, the enzyme 1-acyl-sn-glycerol-3-phosphate acyltransferase converts LPA into phosphatidic acid (PA or 1,2-diacyl-sn-glycerol 3-phosphate) by esterifying an acyl-group to the sn-2 position of the glycerol backbone. PA is then transferred to the inner mitochondrial membrane to continue cardiolipin synthesis. Fourth, magnesium-dependent phosphatidate cytidylyltransferase catalyzes the conversion of PA into CDP-diacylglycerol. Fifth, CDP-diacylglycerol--glycerol-3-phosphate 3-phosphatidyltransferase synthesizes phosphatidylglycerophosphate (PGP). Sixth, phosphatidylglycerophosphatase and protein-tyrosine phosphatase dephosphorylates PGP to form phosphatidylglycerol (PG). Last, cardiolipin synthase catalyzes the synthesis of cardiolipin by transferring a phosphatidyl group from a second CDP-diacylglycerol to PG. It requires a divalent metal cation cofactor.

## Reactions among these elements
1. Dihydroxyacetone phosphate + NADH => Glycerol 3-phosphate + NAD; catalyst: Glycerol-3-phosphate dehydrogenase [NAD(+)], cytoplasmic (GPD1)
2. Stearidonoyl-CoA + Glycerol 3-phosphate => Coenzyme A + LysoPA(18:4(6Z,9Z,12Z,15Z)/0:0); catalyst: Glycerol-3-phosphate acyltransferase (GPAM)
3. LysoPA(18:4(6Z,9Z,12Z,15Z)/0:0) + Eicosadienoyl-CoA => Coenzyme A + PA(18:4(6Z,9Z,12Z,15Z)/20:2(11Z,14Z)); catalyst: 1-Acyl-sn-glycerol-3-phosphate acyltransferase epsilon

## Proteins
Glycerol-3-phosphate dehydrogenase [NAD(+)], cytoplasmic (GPD1, P21695); 1-Acyl-sn-glycerol-3-phosphate acyltransferase epsilon (AGPAT5, Q9NUQ2); Phosphatidate cytidylyltransferase 2 (CDS2, O95674); CDP-diacylglycerol--glycerol-3-phosphate 3-phosphatidyltransferase, mitochondrial (PGS1, Q32NB8); Phosphatidylglycerophosphatase and protein-tyrosine phosphatase 1 (PTPMT1, Q8WUK0); Cardiolipin synthase (CRLS1, Q9UJA2); Glycerol-3-phosphate acyltransferase

## Genes in the diagram
GPAM

## Metabolites
CDP-DG(22:5(7Z,10Z,13Z,16Z,19Z)/18:1(9Z)); Coenzyme A; Cytidine monophosphate; Cytidine triphosphate; Dihydroxyacetone phosphate; Eicosadienoyl-CoA; Glycerol 3-phosphate; Hydrogen Ion; LysoPA(18:4(6Z,9Z,12Z,15Z)/0:0); NAD; NADH; PA(18:4(6Z,9Z,12Z,15Z)/20:2(11Z,14Z)); PG(16:0/16:0); Phosphate; Pyrophosphate; Stearidonoyl-CoA; Water

## References
PMID 16678169, PMID 21173190, PMID 22409430, PMID 18238778, PMID 24549054, PMID 7772607, PMID 14702039, PMID 17974005